One subsystem of E. coli iJR904 (bioasp/meneco-pp), a genome-scale metabolic model of an organism or community that the file does not name: 12 reactions.
The model file names no subsystems; reactions are grouped by the subsystem or pathway that their identifiers have in BiGG, VMH, KEGG or MetaCyc, so a group may be only a fragment of its pathway.

- Two linked disacharide pentapeptide murein units (uncrosslinked, middle of chain) => D-Alanyl-D-alanine + Two disacharide linked murein units, pentapeptide corsslinked tripeptide (A2pm->A2pm) (middle of chain) in the periplasm. Murein crosslinking transpeptidase 1B:(A2pm->A2pm) (periplasm), no gene assigned.
- H2O + Two disacharide linked murein units, pentapeptide corsslinked tripeptide (A2pm->A2pm) (middle of chain) => D-Alanyl-D-alanine + Two disacharide linked murein units, tripeptide crosslinked tripeptide (A2pm->A2pm) (middle of chain) in the periplasm. Murein L,D-carboxypeptidase (murein5px3p) (periplasm) (EC 3.4.17.13), no gene assigned.
- H2O + Two disacharide linked murein units, pentapeptide crosslinked tetrapeptide (A2pm->D-ala) (middle of chain) => Two disacharide linked murein units, tetrapeptide corsslinked tetrapeptide (A2pm->D-ala) (middle of chain) + ala-D in the periplasm. Murein D,D-carboxypeptidase (murein5px4p) (periplasm) (EC 3.4.16.4), no gene assigned.
- H2O + Two linked disacharide pentapeptide murein units (uncrosslinked, middle of chain) => Two linked disacharide pentapeptide and tetrapeptide murein units (uncrosslinked, middle of chain) + ala-D in the periplasm. Murein D,D-carboxypeptidase (murein5p5p) (periplasm) (EC 3.4.16.4), no gene assigned.
- H2O + Two linked disacharide pentapeptide and tetrapeptide murein units (uncrosslinked, middle of chain) => Two linked disacharide tetrapeptide murein units (uncrosslinked, middle of chain) + ala-D in the periplasm. Murein D,D-carboxypeptidase (murein5p4p) (periplasm) (EC 3.4.16.4), no gene assigned.
- H2O + Two linked disacharide tetrapeptide murein units (uncrosslinked, middle of chain) => Two linked disacharide tetrapeptide and tripeptide murein units (uncrosslinked, middle of chain) + ala-D in the periplasm. Murein L,D-carboxypeptidase (murein4p4p) (periplasm) (EC 3.4.17.13), no gene assigned.
- H2O + Two disacharide linked murein units, pentapeptide crosslinked tetrapeptide (A2pm->D-ala) (middle of chain) => D-Alanyl-D-alanine + Two disacharide linked murein units, tripeptide crosslinked tetrapeptide (A2pm->D-ala) (middle of chain) in the periplasm. Murein L,D-carboxypeptidase (murein5px4p) (periplasm) (EC 3.4.17.13), no gene assigned.
- H2O + Two linked disacharide pentapeptide murein units (uncrosslinked, middle of chain) => D-Alanyl-D-alanine + Two linked disacharide pentapeptide and tripeptide murein units (uncrosslinked, middle of chain) in the periplasm. Murein L,D-carboxypeptidase (murein5p5p) (periplasm) (EC 3.4.17.13), no gene assigned.
- H2O + Two linked disacharide pentapeptide and tripeptide murein units (uncrosslinked, middle of chain) => Two linked disacharide tetrapeptide and tripeptide murein units (uncrosslinked, middle of chain) + ala-D in the periplasm. Murein D,D-carboxypeptidase (murein5p3p) (periplasm) (EC 3.4.16.4), no gene assigned.
- Two linked disacharide pentapeptide murein units (uncrosslinked, middle of chain) [periplasm] + Undecaprenyl-diphospho-N-acetylmuramoyl-(N-acetylglucosamine)-L-ala-D-glu-meso-2,6-diaminopimeloyl-D-ala-D-ala [cytosol] => Three linked disacharide pentapeptide murein units (uncrosslinked, middle of chain) [periplasm] + H+ [cytosol] + Undecaprenyl diphosphate [cytosol]. Murein polymerizing transglycosylase 2 (three linked units), no gene assigned.
- Three linked disacharide pentapeptide murein units (uncrosslinked, middle of chain) => Three disacharide linked murein units (pentapeptide crosslinked tetrapeptide (A2pm->D-ala) tetrapeptide corsslinked tetrapeptide (A2pm->D-ala)) (middle of chain) + 2 ala-D in the periplasm. Murein crosslinking transpeptidase 1A:(A2pm->D-ala) (periplasm), no gene assigned.
- H2O + Three disacharide linked murein units (pentapeptide crosslinked tetrapeptide (A2pm->D-ala) tetrapeptide corsslinked tetrapeptide (A2pm->D-ala)) (middle of chain) => Three disacharide linked murein units (tetrapeptide crosslinked tetrapeptide (A2pm->D-ala) & tetrapeptide corsslinked tetrapeptide (A2pm->D-ala)) (middle of chain) + ala-D in the periplasm. Murein D,D-carboxypeptidase (murein5px4px4p) (periplasm) (EC 3.4.16.4), no gene assigned.

Subsystem: Murein Biosynthesis